AGORA 1.03 Megamonas funiformis YIT 11815: Biotin metabolism
Organism: Megamonas funiformis YIT 11815
6 reactions and 7 genes.

- L-alanine + H+ + Pimeloyl-CoA <=> 8-Amino-7-oxononanoate + CO2 + CoA in the cytosol. 8-amino-7-oxononanoate synthase (EC 2.3.1.47), encoded by g.27486.CDS.918.
- 8-Amino-7-oxononanoate + S-Adenosyl-L-methionine <=> S-Adenosyl-4-methylthio-2-oxobutanoate + 7,8-Diaminononanoate in the cytosol. adenosylmethionine-8-amino-7-oxononanoate transaminase (EC 2.6.1.62), encoded by 742816.3.peg.1106.
- ATP + CO2 + 7,8-Diaminononanoate => ADP + Dethiobiotin + 3 H+ + phosphate in the cytosol. dethiobiotin synthase (EC 6.3.3.3), encoded by 742816.3.peg.1105.
- S-Adenosyl-L-methionine + Dethiobiotin + Sulfur => Biotin + 5-Deoxyadenosine + H+ + L-methionine in the cytosol. Biotin synthase (EC 2.8.1.6), encoded by 742816.3.peg.1426.
- L-alanine + H+ + Pimeloyl-ACP <=> 8-Amino-7-oxononanoate + acyl carrier protein + CO2 in the cytosol. 8-amino-7-oxononanoate synthase (pimeloyl-ACP) (EC 2.3.1.47), encoded by 742816.3.peg.146.
- Holocarboxylase (biotin covalent bound to Lys residue of apoC) + ATP + Bicarbonate => ADP + Carboxybiotin-carboxyl-carrier protein + H+ + phosphate in the cytosol. biotin-carboxyl-carrier-protein:carbon-dioxide ligase (ADP-forming), encoded by unknown gene and g.27486.CDS.94 and g.27486.CDS.1591 and unknown gene.

Genes: 742816.3.peg.1106, g.27486.CDS.918, 742816.3.peg.146, g.27486.CDS.94, g.27486.CDS.1591, 742816.3.peg.1426, 742816.3.peg.1105